One subsystem of 1496.2547.PATRIC.KEGGprot.bhi (csbl/cdifficile_diet_interactions), a genome-scale metabolic model of an organism or community that the file does not name: 6 reactions and 1 gene.
The model file names no subsystems; reactions are grouped by the subsystem or pathway that their identifiers have in BiGG, VMH, KEGG or MetaCyc, so a group may be only a fragment of its pathway.
The model names genes by KEGG entries, such as cdf:CD630_09900. These are probably homologs, not this organism's own genes.

- 2-(2'-Methylthio)ethylmalate <=> 3-(2'-Methylthio)ethylmalate in the cytosol. 2-(2'-methylthio)ethylmalate hydroxymutase (EC 5.4.4.-), encoded by cdf:CD630_09900.
- 2-(7'-Methylthio)heptylmalate <=> 3-(7'-Methylthio)heptylmalate in the cytosol. 2-(3'-methylthio)heptylmalate hydroxymutase (EC 5.4.4.-), encoded by cdf:CD630_09900.
- 2-(4'-Methylthio)butylmalate <=> 3-(4'-Methylthio)butylmalate in the cytosol. 2-(3'-methylthio)butylmalate hydroxymutase (EC 5.4.4.-), encoded by cdf:CD630_09900.
- 2-(5'-Methylthio)pentylmalate <=> 3-(5'-Methylthio)pentylmalate in the cytosol. 2-(3'-methylthio)pentylmalate hydroxymutase (EC 5.4.4.-), encoded by cdf:CD630_09900.
- 2-(6'-Methylthio)hexylmalate <=> 3-(6'-Methylthio)hexylmalate in the cytosol. 2-(3'-methylthio)hexylmalate hydroxymutase (EC 5.4.4.-), encoded by cdf:CD630_09900.
- 2-(3'-Methylthio)propylmalate <=> 3-(3'-Methylthio)propylmalate in the cytosol. 2-(3'-methylthio)propylmalate hydroxymutase (EC 5.4.4.-), encoded by cdf:CD630_09900.

Subsystem: Glucosinolate biosynthesis